One subsystem of 152 (SBRG/bigg_models), a genome-scale metabolic model of an organism or community that the file does not name: 41 reactions and 40 genes.

reaction | equation | compartment | EC | gene rule | PMID
Acetylornithine deacetylase | N2-Acetyl-L-ornithine + H2O -> Ornithine + Acetate | cytosol | 3.5.1.14, 3.5.1.16 | EKO11_4355 | -
Ornithine carbamoyltransferase | Ornithine + Carbamoyl phosphate <-> L-Citrulline + H+ + Phosphate | cytosol | 2.1.3.3 | EKO11_4059 or EKO11_4059 | -
Argininosuccinate synthase | L-Aspartate + ATP + L-Citrulline -> Diphosphate + AMP + H+ + N(omega)-(L-Arginino)succinate | cytosol | 6.3.4.5 | EKO11_0545 | -
Argininosuccinate lyase | N(omega)-(L-Arginino)succinate <-> L-Arginine + Fumarate | cytosol | 4.3.2.1 | EKO11_4352 | -
Arginine decarboxylase | L-Arginine + H+ -> Agmatine + CO2 | cytosol | 4.1.1.19 | EKO11_4202 | -
Agmatinase | H2O + Agmatine -> Urea + Putrescine | cytosol | 3.5.3.11 | EKO11_0790 | -
Putrescine Transaminase | Putrescine + 2-Oxoglutarate -> L-Glutamate + 4-Aminobutanal | cytosol | 2.6.1.29, 2.6.1.82 | EKO11_0646 | -
Aminobutyraldehyde dehydrogenase | H2O + NAD+ + 4-Aminobutanal -> NADH + 2 H+ + 4-Aminobutanoate | cytosol | 1.2.1.-, 1.2.1.19, 1.2.1.3 | EKO11_2375 | -
4-aminobutyrate transaminase | 2-Oxoglutarate + 4-Aminobutanoate -> Succinic semialdehyde + L-Glutamate | cytosol | 2.6.1.19 | EKO11_1109 or EKO11_2548 | -
N-acetylglutamate synthase | L-Glutamate + Acetyl-CoA -> N-Acetyl-L-glutamate + H+ + CoA | cytosol | 2.3.1.1 | EKO11_0923 | -
Acetylglutamate kinase | N-Acetyl-L-glutamate + ATP -> ADP + N-Acetyl-L-glutamyl 5-phosphate | cytosol | 2.7.2.8 | EKO11_4353 | -
N-acetyl-g-glutamyl-phosphate reductase | N-Acetyl-L-glutamate 5-semialdehyde + NADP+ + Phosphate <-> NADPH + H+ + N-Acetyl-L-glutamyl 5-phosphate | cytosol | 1.2.1.38 | EKO11_4354 | -
Acetylornithine transaminase | 2-Oxoglutarate + N2-Acetyl-L-ornithine <-> L-Glutamate + N-Acetyl-L-glutamate 5-semialdehyde | cytosol | 2.6.1.11 | EKO11_2027 or EKO11_0385 | -
N-acetylornithine deacetylase | N-Acetyl-L-glutamate 5-semialdehyde + H2O -> L-Glutamate 5-semialdehyde + Acetate | cytosol | - | EKO11_4355 | -
L-glutamate 5-semialdehyde dehydratase (spontaneous) | L-Glutamate 5-semialdehyde -> H+ + H2O + 1-Pyrroline-5-carboxylate | cytosol | - | none (spontaneous) | -
1-pyrroline-5-carboxylate dehydrogenase | 1-Pyrroline-5-carboxylate + 2 H2O + NAD+ -> NADH + H+ + L-Glutamate | cytosol | 1.2.1.88, 1.5.1.12 | EKO11_2816 | -
Glutamate 5-kinase | ATP + L-Glutamate -> ADP + L-Glutamate 5-phosphate | cytosol | 2.7.2.11 | EKO11_3565 | -
Glutamate-5-semialdehyde dehydrogenase | NADPH + L-Glutamate 5-phosphate + H+ -> L-Glutamate 5-semialdehyde + Phosphate + NADP+ | cytosol | 1.2.1.41 | EKO11_3564 | -
2-keto-4-methylthiobutyrate transamination | L-Glutamate + 2-keto-4-methylthiobutyrate -> L-Methionine + 2-Oxoglutarate | cytosol | 2.6.1.5, 2.6.1.57 | EKO11_4267 | -
Succinylornithine transaminase | 2-Oxoglutarate + N2-Succinyl-L-ornithine -> N2-Succinyl-L-glutamate 5-semialdehyde + L-Glutamate | cytosol | 2.6.1.81 | EKO11_2027 | -
Succinylglutamic semialdehyde dehydrogenase | H2O + N2-Succinyl-L-glutamate 5-semialdehyde + NAD+ -> NADH + 2 H+ + N2-Succinyl-L-glutamate | cytosol | 1.2.1.71 | EKO11_2029 | -
Succinylglutamate desuccinylase | N2-Succinyl-L-glutamate + H2O -> Succinate + L-Glutamate | cytosol | 3.5.1.96 | EKO11_2031 | -
Pyrroline-5-carboxylate reductase | NADPH + 1-Pyrroline-5-carboxylate + 2 H+ -> NADP+ + L-Proline | cytosol | 1.5.1.2 | EKO11_3462 | -
Proline dehydrogenase | L-Proline + FAD -> 1-Pyrroline-5-carboxylate + FADH2 + H+ | cytosol | 1.5.-.-, 1.5.99.8 | EKO11_2816 | -
Gamma-hydroxybutyrate dehydrogenase (NADH) | Succinic semialdehyde + NADH + H+ <-> NAD+ + gamma-hydroxybutyrate | cytosol | 1.1.1.61 | EKO11_4480 | -
Succinate-semialdehyde dehydrogenase (NAD) | Succinic semialdehyde + H2O + NAD+ -> NADH + Succinate + 2 H+ | cytosol | 1.2.1.16, 1.2.1.24 | EKO11_2291 | -
Succinate-semialdehyde dehydrogenase (NADP) | Succinic semialdehyde + NADP+ + H2O -> NADPH + Succinate + 2 H+ | cytosol | 1.2.1.16, 1.2.1.79 | EKO11_1110 or EKO11_2291 | -
Spermidine synthase | S-Adenosylmethioninamine + Putrescine -> 5-Methylthioadenosine + H+ + Spermidine | cytosol | 2.5.1.16 | EKO11_3795 | -
Methylthioadenosine nucleosidase | 5-Methylthioadenosine + H2O -> 5-Methylthio-D-ribose + Adenine | cytosol | 3.2.2.16, 3.2.2.9 | EKO11_3757 | -
Glutathionylspermidine synthetase | Reduced glutathione + Spermidine + ATP -> Glutathionylspermidine + ADP + H+ + Phosphate | cytosol | 6.3.1.8, 6.3.1.9 | EKO11_0725 | -
Glutathionylspermidine amidase | Glutathionylspermidine + H2O -> Spermidine + Reduced glutathione | cytosol | 3.5.1.-, 3.5.1.78 | EKO11_0725 | -
Spermidine acetyltransferase | Spermidine + Acetyl-CoA -> N1-Acetylspermidine + H+ + CoA | cytosol | 2.3.1.57 | EKO11_2194 | -
Spermidine acetyltransferase (N8) | Spermidine + Acetyl-CoA -> N8-Acetylspermidine + H+ + CoA | cytosol | 2.3.1.57, 2.6.1.29 | EKO11_2194 | -
Arginine succinyltransferase | L-Arginine + Succinyl-CoA -> N2-Succinyl-L-arginine + H+ + CoA | cytosol | 2.3.1.109 | EKO11_2028 | -
Succinylarginine dihydrolase | N2-Succinyl-L-arginine + 2 H+ + 2 H2O -> CO2 + 2 Ammonium + N2-Succinyl-L-ornithine | cytosol | 3.5.3.23 | EKO11_2030 | -
Ornithine Decarboxylase | Ornithine + H+ -> CO2 + Putrescine | cytosol | 4.1.1.17 | EKO11_0763 | -
Adenosylmethionine decarboxylase | H+ + S-Adenosyl-L-methionine -> S-Adenosylmethioninamine + CO2 | cytosol | 4.1.1.50 | EKO11_3796 | -
Aminopropylcadaverine synthase | S-Adenosylmethioninamine + 1,5-Diaminopentane -> 5-Methylthioadenosine + N-3-aminopropyl-1,5-diaminopentane + H+ | cytosol | 2.5.1, 2.5.1.16 | EKO11_3795 | -
Aminopeptidase (pro-gly) | L-Prolinylglycine + H2O -> L-Proline + Glycine | cytosol | - | EKO11_4053 or EKO11_3570 or EKO11_1210 or EKO11_2898 | -
Arginine decarboxylase | H+ + L-Arginine -> Agmatine + CO2 | periplasm | 4.1.1.19 | EKO11_0788 | -
Carbamoyl-phosphate synthase (glutamine-hydrolysing) | L-Glutamine + 2 ATP + H2O + Bicarbonate -> Carbamoyl phosphate + 2 H+ + L-Glutamate + Phosphate + 2 ADP | cytosol | 6.3.5.5 | EKO11_3881 and EKO11_3880 | -

Genes: EKO11_1109, EKO11_2548, EKO11_2375, EKO11_4353, EKO11_0923, EKO11_4355, EKO11_2027, EKO11_0385, EKO11_3796, EKO11_0790, EKO11_4354, EKO11_4053, EKO11_3570, EKO11_1210, EKO11_2898, EKO11_3795, EKO11_4202, EKO11_0788, EKO11_4352, EKO11_0545, EKO11_2028, EKO11_3881, EKO11_3880, EKO11_3564, EKO11_4480, EKO11_3565, EKO11_0725, EKO11_3757, EKO11_4059, EKO11_0763, EKO11_2816, EKO11_3462, EKO11_0646, EKO11_2030, EKO11_2031, EKO11_2029, EKO11_2194, EKO11_2291, EKO11_1110, EKO11_4267

Subsystem: Arginine and Proline Metabolism